Valine, leucine and isoleucine metabolism in Saccharomyces cerevisiae S288C
Subsystem of Model Exported from COBRA Toolbox (hongzhonglu/yeast_GEM_multi_omics_analysis), a genome-scale metabolic model of Saccharomyces cerevisiae S288C. It holds 20 reactions and 10 genes.

reaction | equation | compartment | EC | gene rule | PMID
2-aceto-2-hydroxybutanoate synthase | 2-oxobutanoate + H+ + pyruvate → (S)-2-acetyl-2-hydroxybutanoate + carbon dioxide | cytoplasm | - | (ILV6 and ILV2) or ILV2 | -
ketol-acid reductoisomerase (2-aceto-2-hydroxybutanoate) | (S)-2-acetyl-2-hydroxybutanoate + H+ + NADPH → (2R,3R)-2,3-dihydroxy-3-methylpentanoate + NADP(+) | cytoplasm | - | ILV5 | -
dihydroxy-acid dehydratase (2,3-dihydroxy-3-methylpentanoate) | (2R,3R)-2,3-dihydroxy-3-methylpentanoate → (S)-3-methyl-2-oxopentanoate + H2O | cytoplasm | - | ILV3 | -
isoleucine transaminase | 2-oxoglutarate + L-isoleucine ⇌ (S)-3-methyl-2-oxopentanoate + L-glutamate | cytoplasm | - | BAT1 | -
leucine transaminase | 2-oxoglutarate + L-leucine ⇌ 4-methyl-2-oxopentanoate + L-glutamate | cytoplasm | - | BAT1 | -
valine transaminase, mitochondiral | 2-oxoglutarate + L-valine ⇌ 3-methyl-2-oxobutanoate + L-glutamate | cytoplasm | - | BAT1 | -
2-isopropylmalate synthase | 3-methyl-2-oxobutanoate + acetyl-CoA + H2O → 2-isopropylmalate + coenzyme A + H+ | cytoplasm | - | LEU4 | -
2-oxo-4-methyl-3-carboxypentanoate decarboxylation | (2S)-2-isopropyl-3-oxosuccinate + H+ → 4-methyl-2-oxopentanoate + carbon dioxide | cytoplasm | - | - | -
3-isopropylmalate dehydratase | (2R,3S)-3-isopropylmalate ⇌ 2-isopropylmaleic acid + H2O | cytoplasm | - | LEU1 | -
2-isopropylmalate hydratase | 2-isopropylmaleic acid + H2O ⇌ 2-isopropylmalate | cytoplasm | - | LEU1 | -
3-isopropylmalate dehydrogenase | (2R,3S)-3-isopropylmalate + NAD → (2S)-2-isopropyl-3-oxosuccinate + H+ + NADH | cytoplasm | - | LEU2 | -
2-oxo-4-methyl-3-carboxypentanoate decarboxylation | (2S)-2-isopropyl-3-oxosuccinate + H+ → 4-methyl-2-oxopentanoate + carbon dioxide | cytoplasm | - | - | -
leucine transaminase | 2-oxoglutarate + L-leucine ⇌ 4-methyl-2-oxopentanoate + L-glutamate | cytoplasm | - | BAT2 | -
isoleucine transaminase | 2-oxoglutarate + L-isoleucine ⇌ (S)-3-methyl-2-oxopentanoate + L-glutamate | cytoplasm | - | BAT2 | -
acetolactate synthase | H+ + 2 pyruvate → 2-acetyllactic acid + carbon dioxide | cytoplasm | - | (ILV6 and ILV2) or ILV2 | -
acetohydroxy acid isomeroreductase | 2-acetyllactic acid + H+ + NADPH → (R)-2,3-dihydroxy-3-methylbutanoate + NADP(+) | cytoplasm | - | ILV5 | -
dihydroxy-acid dehydratase (2,3-dihydroxy-3-methylbutanoate) | (R)-2,3-dihydroxy-3-methylbutanoate → 3-methyl-2-oxobutanoate + H2O | cytoplasm | - | ILV3 | -
3-Hydroxy-2-methylpropanoyl-CoA hydrolase | H2O + 3-hydroxy-2-methylpropanoyl-CoA → coenzyme A + H+ + 3-hydroxy-2-methylpropanoate | cytoplasm | - | EHD3 | -
(2R,3S)-3-methylmalate:NAD+ oxidoreductase | NAD + (2R,3S)-3-methylmalate → 2-oxobutanoate + carbon dioxide + NADH | cytoplasm | - | - | -
(S)-3-hydroxyisobutyryl-CoA hydrolase | H2O + 3-hydroxyisobutyryl-CoA ⇌ coenzyme A + H+ + 3-hydroxyisobutyrate | cytoplasm | - | EHD3 | -